Pentose phosphate pathway in an organism or community that the file does not name
Subsystem of ModelinRefCondition_dna5mtc (SystemsBioinformatics/cbmpy), a genome-scale metabolic model of an organism or community that the file does not name. It holds 12 reactions.
The model file names no subsystems; reactions are grouped by the subsystem or pathway that their identifiers have in BiGG, VMH, KEGG or MetaCyc, so a group may be only a fragment of its pathway.

reaction | equation | compartment | EC | gene rule | PMID
beta-D-Glucose-6-phosphate_NADP+ 1-oxoreductase | D-Glucose 6-phosphate + Nicotinamide adenine dinucleotide phosphate => H+ + Nicotinamide adenine dinucleotide phosphate - reduced + 6-phospho-D-glucono-1,5-lactone | cytosol | 1.1.1.363, 1.1.1.49 | - | -
6-phosphogluconolactonase | H2O + 6-phospho-D-glucono-1,5-lactone => H+ + 6-Phospho-D-gluconate | cytosol | 3.1.1.31 | - | -
phosphogluconate dehydrogenase | Nicotinamide adenine dinucleotide phosphate + 6-Phospho-D-gluconate => CO2 + Nicotinamide adenine dinucleotide phosphate - reduced + D-Ribulose 5-phosphate | cytosol | 1.1.1.351, 1.1.1.44 | - | -
ribose-5-phosphate isomerase | alpha-D-Ribose 5-phosphate <=> D-Ribulose 5-phosphate | cytosol | 5.3.1.6 | - | -
ribulose 5-phosphate 3-epimerase | D-Ribulose 5-phosphate <=> D-Xylulose 5-phosphate | cytosol | 5.1.3.1 | - | -
transketolase | alpha-D-Ribose 5-phosphate + D-Xylulose 5-phosphate <=> Glyceraldehyde 3-phosphate + Sedoheptulose 7-phosphate | cytosol | 2.2.1.1 | - | -
transaldolase | Glyceraldehyde 3-phosphate + Sedoheptulose 7-phosphate <=> D-Erythrose 4-phosphate + D-Fructose 6-phosphate | cytosol | 2.2.1.2 | - | -
Sedoheptulose 1,7-bisphosphate D-glyceraldehyde-3-phosphate-lyase | Sedoheptulose 1,7-bisphosphate <=> D-Erythrose 4-phosphate + Dihydroxyacetone phosphate | cytosol | 4.1.2, 4.1.2.13 | - | -
transketolase(2) | D-Erythrose 4-phosphate + D-Xylulose 5-phosphate <=> Glyceraldehyde 3-phosphate + D-Fructose 6-phosphate | cytosol | 2.2.1.1 | - | -
phosphofructokinase (s7p) | ATP + Sedoheptulose 7-phosphate => ADP + H+ + Sedoheptulose 1,7-bisphosphate | cytosol | 2.7.1, 2.7.1.11 | - | -
sedoheptulose-bisphosphatase | H2O + Sedoheptulose 1,7-bisphosphate => Phosphate + Sedoheptulose 7-phosphate | cytosol | 3.1.3.11, 3.1.3.37 | - | -
glucose 6-phosphate dehydrogenase | D-Glucose 6-phosphate + Nicotinamide adenine dinucleotide phosphate => H+ + Nicotinamide adenine dinucleotide phosphate - reduced + 6-phospho-D-glucono-1,5-lactone | cytosol | - | - | -